C5-Branched dibasic acid metabolism in Gluconobacter oxydans H24
Subsystem of Path2Models BMID000000142172, a genome-scale metabolic model of Gluconobacter oxydans H24. It holds 4 reactions and 5 genes.
The model assigns no subsystems; reactions are grouped by the KEGG pathway of their KEGG reaction, so a group may be only a fragment of its pathway. Arrows are two-way because the pipeline did not curate directions.

- H2O + citraconate(2-) <=> D-erythro-3-methylmalate(2-) in the intracellular. R03898 (EC 4.2.1.35), encoded by B932_2286 or B932_2287.
- NADH(2-) + CO(2) + 2-oxobutanoate <=> D-erythro-3-methylmalate(2-) + NAD(+) in the intracellular. (2R,3S)-3-methylmalate:NAD+ oxidoreductase (EC 1.1.1.85, 1.1.1.n5), encoded by B932_2288.
- H2O + citraconate(2-) <=> D-citramalate(2-) in the intracellular. (R)-2-Methylmalate hydro-lyase (EC 4.2.1.35), encoded by B932_2286 or B932_2287.
- H(+) + 2 pyruvate <=> CO(2) + 2-acetyllactate in the intracellular. pyruvate:pyruvate acetaldehydetransferase (decarboxylating) (EC 2.2.1.6, 4.1.3.18), encoded by B932_1037 or B932_1038.